One subsystem of Path2Models BMID000000141800, a genome-scale metabolic model of Rhodopirellula baltica (strain SH1): 22 reactions and 26 genes.
The model assigns no subsystems; reactions are grouped by the KEGG pathway of their KEGG reaction, so a group may be only a fragment of its pathway. Arrows are two-way because the pipeline did not curate directions.

1. sucrose alpha-glucohydrolase, EC 3.2.1.20, 3.2.1.21, 3.2.1.22, 3.2.1.26, 3.2.1.48
   sucrose + H2O ⇌ beta-D-fructofuranose + alpha-D-glucose  (intracellular)
   Genes: RB10507

2. ATP:alpha-D-glucose 6-phosphotransferase, EC 2.7.1.1, 2.7.1.2
   H(+) + alpha-D-glucose 6-phosphate(2-) + ADP ⇌ ATP + alpha-D-glucose  (intracellular)
   Genes: RB1321 or RB1629 or RB3555

3. maltose glucohydrolase, EC 3.2.1.20
   maltose + H2O ⇌ 2 alpha-D-glucose  (intracellular)
   Genes: RB10507 or RB4161

4. 1,4-alpha-D-Glucan glucohydrolase, EC 3.2.1.10, 3.2.1.3
   starch + H2O ⇌ starch + alpha-D-glucose  (intracellular)
   Genes: RB2986

5. 1,4-alpha-D-Glucan:1,4-alpha-D-glucan 6-alpha-D-(1,4-alpha-D-glucano)-transferase, EC 2.4.1.18
   linear maltodextrin ⇌ starch  (intracellular)
   Genes: RB2638 or RB548

6. 1,4-alpha-D-Glucan glucanohydrolase, EC 3.2.1.1
   starch ⇌ starch + H2O  (intracellular)
   Genes: RB2160 or RB5200

7. 1,4-alpha-D-Glucan:orthophosphate alpha-D-glucosyltransferase, EC 2.4.1.1
   linear maltodextrin + alpha-D-glucose 1-phosphate(2-) ⇌ starch + phosphate  (intracellular)
   Genes: RB8383

8. R09995
   alpha,alpha-trehalose ⇌ starch  (intracellular)
   Genes: RB4894 or RB9292

9. Isomaltose 6-alpha-D-glucanohydrolase, EC 3.2.1.10, 3.2.1.21
   H2O + isomaltose ⇌ D-glucopyranose + alpha-D-glucose  (intracellular)
   Genes: RB2986

10. alpha-D-Glucose 6-phosphate phosphohydrolase, EC 3.1.3.9
   H2O + alpha-D-glucose 6-phosphate(2-) ⇌ phosphate + alpha-D-glucose  (intracellular)
   Genes: RB1321 or RB1629 or RB3555

11. 1,4-alpha-D-Glucan:1,4-alpha-D-glucan 4-alpha-D-glycosyltransferase, EC 2.4.1.25
   maltose ⇌ D-glucopyranose + linear maltodextrin  (intracellular)
   Genes: RB4161 or RB10507

12. Sucrose:1,4-alpha-D-glucan 4-alpha-D-glucosyltransferase, EC 2.4.1.4
   sucrose + linear maltodextrin ⇌ beta-D-fructofuranose + linear maltodextrin  (intracellular)
   Genes: RB5196

13. ADP-glucose:1,4-alpha-D-glucan 4-alpha-D-glucosyltransferase, EC 2.4.1.21
   linear maltodextrin + ADP ⇌ ADP-D-glucose + linear maltodextrin  (intracellular)
   Genes: RB6654

14. ATP:alpha-D-glucose-1-phosphate adenylyltransferase, EC 2.7.7.27
   H(+) + ATP + alpha-D-glucose 1-phosphate(2-) ⇌ diphosphate(3-) + ADP-D-glucose  (intracellular)
   Genes: RB10465 or RB1358

15. UTP:alpha-D-glucose-1-phosphate uridylyltransferase, EC 2.7.7.9
   H(+) + diphosphate(3-) + UDP-D-glucose(2-) ⇌ H(+) + UTP (3-) + alpha-D-glucose 1-phosphate(2-)  (intracellular)
   Genes: RB9094

16. sucrose:phosphate alpha-D-glucosyltransferase, EC 2.4.1.7
   sucrose + phosphate ⇌ beta-D-fructofuranose + alpha-D-glucose 1-phosphate(2-)  (intracellular)
   Genes: RB12343

17. ATP:D-fructose 6-phosphotransferase, EC 2.7.1.1, 2.7.1.4
   H(+) + ADP + beta-D-fructofuranose 6-phosphate(2-) ⇌ beta-D-fructofuranose + ATP  (intracellular)
   Genes: RB5198

18. UDP-glucose:D-fructose-6-phosphate 2-alpha-D-glucosyltransferase, EC 2.4.1.14
   H(+) + sucrose 6(F)-phosphate(2-) + UDP ⇌ UDP-D-glucose(2-) + beta-D-fructofuranose 6-phosphate(2-)  (intracellular)
   Genes: RB5197

19. alpha-D-Glucose 6-phosphate ketol-isomerase, EC 5.3.1.9
   beta-D-fructofuranose 6-phosphate(2-) ⇌ alpha-D-glucose 6-phosphate(2-)  (intracellular)
   Genes: RB399

20. UDP-glucose:NAD+ 6-oxidoreductase, EC 1.1.1.22
   H2O + UDP-D-glucose(2-) + 2 NAD(+) ⇌ 3 H(+) + 2 NADH(2-) + UDP-alpha-D-glucuronate(3-)  (intracellular)
   Genes: RB1784

21. 1,4-(1,3;1,4)-beta-D-Glucan 4-glucanohydrolase, EC 3.2.1.4, 3.2.1.91
   H2O + Cellulose ⇌ cellobiose + Cellulose  (intracellular)
   Genes: RB5256 or RB8541

22. 2,6-beta-D-Fructan fructanohydrolase, EC 3.2.1.65
   H2O + Levan ⇌ Levan  (intracellular)
   Genes: RB12360

Genes: RB399, RB1321, RB1629, RB3555, RB9094, RB1784, RB5198, RB10507, RB5256, RB8541, RB5197, RB10465, RB1358, RB2638, RB548, RB2160, RB5200, RB4161, RB8383, RB5196, RB6654, RB12360, RB12343, RB2986, RB4894, RB9292

Subsystem: Starch and sucrose metabolism